1018_or_mb1_mdr_rdr_dp_mb2_lib_bz_fix (JorgeAEP/JorgeEspejel_MasterThesis): Transport, Inner Membrane (part 2 of 2)
Organism: an organism or community that the file does not name
249 reactions and 232 genes.
The model file names no subsystems; reactions are grouped by the subsystem or pathway that their identifiers have in BiGG, VMH, KEGG or MetaCyc, so a group may be only a fragment of its pathway.

132. Nitrate transport in via proton symport (periplasm)
   H+ [periplasm] + Nitrate [periplasm] -> H+ [cytosol] + Nitrate [cytosol]
   Genes: ALHEKM_02687

133. Oxaloacetate transport via proton symport 2 H  periplasm
   2 H+ [periplasm] + Oxaloacetate [periplasm] -> 2 H+ [cytosol] + Oxaloacetate [cytosol]
   Genes: ALHEKM_02903

134. Ornithine transport via ABC system (periplasm), EC 3.6.3.21
   ATP [cytosol] + H2O [cytosol] + Ornithine [periplasm] -> ADP [cytosol] + H+ [cytosol] + Ornithine [cytosol] + Phosphate [cytosol]
   Genes: ALHEKM_02578 or ALHEKM_07320 or (ALHEKM_07109 and ALHEKM_07320) or (ALHEKM_07108 and ALHEKM_07109 and ALHEKM_07320) or (ALHEKM_02578 and ALHEKM_07107 and ALHEKM_07108 and ALHEKM_07109)

135. Orotate transport via proton symport (2 H) (periplasm)
   2 H+ [periplasm] + Orotate [periplasm] -> 2 H+ [cytosol] + Orotate [cytosol]
   Genes: ALHEKM_02903 or ALHEKM_04753

136. Oxalate:Formate antiporter (periplasm)
   Formate [cytosol] + Oxalate [periplasm] <-> Formate [periplasm] + Oxalate [cytosol]
   Genes: ALHEKM_03628

137. Phosphatidate transport via ABC system (n-C12:0, periplasm)
   ATP [cytosol] + H2O [cytosol] + 1,2-didodecanoyl-sn-glycerol 3-phosphate [cytosol] -> ADP [cytosol] + H+ [cytosol] + 1,2-didodecanoyl-sn-glycerol 3-phosphate [periplasm] + Phosphate [cytosol]
   Genes: ALHEKM_03451 or ALHEKM_05260

138. Phosphatidate transport via ABC system (n-C14:0, periplasm)
   ATP [cytosol] + H2O [cytosol] + 1,2-ditetradecanoyl-sn-glycerol 3-phosphate [cytosol] -> ADP [cytosol] + H+ [cytosol] + 1,2-ditetradecanoyl-sn-glycerol 3-phosphate [periplasm] + Phosphate [cytosol]
   Genes: ALHEKM_03451 or ALHEKM_05260

139. Phosphatidate transport via ABC system (n-C14:1, periplasm)
   ATP [cytosol] + H2O [cytosol] + 1,2-ditetradec-7-enoyl-sn-glycerol 3-phosphate [cytosol] -> ADP [cytosol] + H+ [cytosol] + 1,2-ditetradec-7-enoyl-sn-glycerol 3-phosphate [periplasm] + Phosphate [cytosol]
   Genes: ALHEKM_03451 or ALHEKM_05260

140. Phosphatidate transport via ABC system (n-C16:0, periplasm)
   ATP [cytosol] + H2O [cytosol] + 1,2-dihexadecanoyl-sn-glycerol 3-phosphate [cytosol] -> ADP [cytosol] + H+ [cytosol] + 1,2-dihexadecanoyl-sn-glycerol 3-phosphate [periplasm] + Phosphate [cytosol]
   Genes: ALHEKM_03451 or ALHEKM_05260

141. Phosphatidate transport via ABC system (n-C16:1, periplasm)
   ATP [cytosol] + H2O [cytosol] + 1,2-dihexadec-9-enoyl-sn-glycerol 3-phosphate [cytosol] -> ADP [cytosol] + H+ [cytosol] + 1,2-dihexadec-9-enoyl-sn-glycerol 3-phosphate [periplasm] + Phosphate [cytosol]
   Genes: ALHEKM_03451 or ALHEKM_05260

142. Phosphatidate transport via ABC system (n-C18:0, periplasm)
   ATP [cytosol] + H2O [cytosol] + 1,2-dioctadecanoyl-sn-glycerol 3-phosphate [cytosol] -> ADP [cytosol] + H+ [cytosol] + 1,2-dioctadecanoyl-sn-glycerol 3-phosphate [periplasm] + Phosphate [cytosol]
   Genes: ALHEKM_03451 or ALHEKM_05260

143. Phosphatidate transport via ABC system (n-C18:1, periplasm)
   ATP [cytosol] + H2O [cytosol] + 1,2-dioctadec-11-enoyl-sn-glycerol 3-phosphate [cytosol] -> ADP [cytosol] + H+ [cytosol] + 1,2-dioctadec-11-enoyl-sn-glycerol 3-phosphate [periplasm] + Phosphate [cytosol]
   Genes: ALHEKM_03451 or ALHEKM_05260

144. Phenylacetic acid transport via sodium symport MSF
   Sodium [periplasm] + Phenylacetic acid [periplasm] <-> Sodium [cytosol] + Phenylacetic acid [cytosol]
   Genes: ALHEKM_00721

145. Phosphatidylethanolamine transport via ABC system (n-C12:0, periplasm)
   ATP [cytosol] + H2O [cytosol] + Phosphatidylethanolamine (didodecanoyl, n-C12:0) [cytosol] -> ADP [cytosol] + H+ [cytosol] + Phosphatidylethanolamine (didodecanoyl, n-C12:0) [periplasm] + Phosphate [cytosol]
   Genes: ALHEKM_03451 or ALHEKM_05260

146. Phosphatidylethanolamine transport via ABC system (n-C14:0, periplasm)
   ATP [cytosol] + H2O [cytosol] + Phosphatidylethanolamine (ditetradecanoyl, n-C14:0) [cytosol] -> ADP [cytosol] + H+ [cytosol] + Phosphatidylethanolamine (ditetradecanoyl, n-C14:0) [periplasm] + Phosphate [cytosol]
   Genes: ALHEKM_03451 or ALHEKM_05260

147. Phosphatidylethanolamine transport via ABC system (n-C14:1, periplasm)
   ATP [cytosol] + H2O [cytosol] + Phosphatidylethanolamine (ditetradec-7-enoyl, n-C14:1) [cytosol] -> ADP [cytosol] + H+ [cytosol] + Phosphatidylethanolamine (ditetradec-7-enoyl, n-C14:1) [periplasm] + Phosphate [cytosol]
   Genes: ALHEKM_03451 or ALHEKM_05260

148. Phosphatidylethanolamine transport via ABC system (n-C16:0, periplasm)
   ATP [cytosol] + H2O [cytosol] + Phosphatidylethanolamine (dihexadecanoyl, n-C16:0) [cytosol] -> ADP [cytosol] + H+ [cytosol] + Phosphatidylethanolamine (dihexadecanoyl, n-C16:0) [periplasm] + Phosphate [cytosol]
   Genes: ALHEKM_03451 or ALHEKM_05260

149. Phosphatidylethanolamine transport via ABC system (n-C16:1, periplasm)
   ATP [cytosol] + H2O [cytosol] + Phosphatidylethanolamine (dihexadec-9enoyl, n-C16:1) [cytosol] -> ADP [cytosol] + H+ [cytosol] + Phosphatidylethanolamine (dihexadec-9enoyl, n-C16:1) [periplasm] + Phosphate [cytosol]
   Genes: ALHEKM_03451 or ALHEKM_05260

150. Phosphatidylethanolamine transport via ABC system (n-C18:0, periplasm)
   ATP [cytosol] + H2O [cytosol] + Phosphatidylethanolamine (dioctadecanoyl, n-C18:0) [cytosol] -> ADP [cytosol] + H+ [cytosol] + Phosphatidylethanolamine (dioctadecanoyl, n-C18:0) [periplasm] + Phosphate [cytosol]
   Genes: ALHEKM_03451 or ALHEKM_05260

151. Phosphatidylethanolamine transport via ABC system (n-C18:1, periplasm)
   ATP [cytosol] + H2O [cytosol] + Phosphatidylethanolamine (dioctadec-11-enoyl, n-C18:1) [cytosol] -> ADP [cytosol] + H+ [cytosol] + Phosphatidylethanolamine (dioctadec-11-enoyl, n-C18:1) [periplasm] + Phosphate [cytosol]
   Genes: ALHEKM_03451 or ALHEKM_05260

152. Phosphatidylglycerol transport via ABC system (n-C12:0, periplasm)
   ATP [cytosol] + H2O [cytosol] + Phosphatidylglycerol (didodecanoyl, n-C12:0) [cytosol] -> ADP [cytosol] + H+ [cytosol] + Phosphatidylglycerol (didodecanoyl, n-C12:0) [periplasm] + Phosphate [cytosol]
   Genes: ALHEKM_03451 or ALHEKM_05260

153. Phosphatidylglycerol transport via ABC system (n-C14:0, periplasm)
   ATP [cytosol] + H2O [cytosol] + Phosphatidylglycerol (ditetradecanoyl, n-C14:0) [cytosol] -> ADP [cytosol] + H+ [cytosol] + Phosphatidylglycerol (ditetradecanoyl, n-C14:0) [periplasm] + Phosphate [cytosol]
   Genes: ALHEKM_03451 or ALHEKM_05260

154. Phosphatidylglycerol transport via ABC system (n-C14:1, periplasm)
   ATP [cytosol] + H2O [cytosol] + Phosphatidylglycerol (ditetradec-7-enoyl, n-C14:1) [cytosol] -> ADP [cytosol] + H+ [cytosol] + Phosphatidylglycerol (ditetradec-7-enoyl, n-C14:1) [periplasm] + Phosphate [cytosol]
   Genes: ALHEKM_03451 or ALHEKM_05260

155. Phosphatidylglycerol transport via ABC system (n-C16:0, periplasm)
   ATP [cytosol] + H2O [cytosol] + Phosphatidylglycerol (dihexadecanoyl, n-C16:0) [cytosol] -> ADP [cytosol] + H+ [cytosol] + Phosphatidylglycerol (dihexadecanoyl, n-C16:0) [periplasm] + Phosphate [cytosol]
   Genes: ALHEKM_03451 or ALHEKM_05260

156. Phosphatidylglycerol transport via ABC system (n-C16:1, periplasm)
   ATP [cytosol] + H2O [cytosol] + Phosphatidylglycerol (dihexadec-9-enoyl, n-C16:1) [cytosol] -> ADP [cytosol] + H+ [cytosol] + Phosphatidylglycerol (dihexadec-9-enoyl, n-C16:1) [periplasm] + Phosphate [cytosol]
   Genes: ALHEKM_03451 or ALHEKM_05260

157. Phosphatidylglycerol transport via ABC system (n-C18:0, periplasm)
   ATP [cytosol] + H2O [cytosol] + Phosphatidylglycerol (dioctadecanoyl, n-C18:0) [cytosol] -> ADP [cytosol] + H+ [cytosol] + Phosphatidylglycerol (dioctadecanoyl, n-C18:0) [periplasm] + Phosphate [cytosol]
   Genes: ALHEKM_03451 or ALHEKM_05260

158. Phosphatidylglycerol transport via ABC system (n-C18:1, periplasm)
   ATP [cytosol] + H2O [cytosol] + Phosphatidylglycerol (dioctadec-11-enoyl, n-C18:1) [cytosol] -> ADP [cytosol] + H+ [cytosol] + Phosphatidylglycerol (dioctadec-11-enoyl, n-C18:1) [periplasm] + Phosphate [cytosol]
   Genes: ALHEKM_03451 or ALHEKM_05260

159. Phosphatidylglycerophosphate transport via ABC system (n-C12:0, periplasm)
   ATP [cytosol] + H2O [cytosol] + Phosphatidylglycerophosphate (didodecanoyl, n-C12:0) [cytosol] -> ADP [cytosol] + H+ [cytosol] + Phosphatidylglycerophosphate (didodecanoyl, n-C12:0) [periplasm] + Phosphate [cytosol]
   Genes: ALHEKM_03451 or ALHEKM_05260

160. Phosphatidylglycerophosphate transport via ABC system (n-C14:0, periplasm)
   ATP [cytosol] + H2O [cytosol] + Phosphatidylglycerophosphate (ditetradecanoyl, n-C14:0) [cytosol] -> ADP [cytosol] + H+ [cytosol] + Phosphatidylglycerophosphate (ditetradecanoyl, n-C14:0) [periplasm] + Phosphate [cytosol]
   Genes: ALHEKM_03451 or ALHEKM_05260

161. Phosphatidylglycerophosphate transport via ABC system (n-C14:1, periplasm)
   ATP [cytosol] + H2O [cytosol] + Phosphatidylglycerophosphate (ditetradec-7-enoyl, n-C14:1) [cytosol] -> ADP [cytosol] + H+ [cytosol] + Phosphatidylglycerophosphate (ditetradec-7-enoyl, n-C14:1) [periplasm] + Phosphate [cytosol]
   Genes: ALHEKM_03451 or ALHEKM_05260

162. Phosphatidylglycerophosphate transport via ABC system (n-C16:0, periplasm)
   ATP [cytosol] + H2O [cytosol] + Phosphatidylglycerophosphate (dihexadecanoyl, n-C16:0) [cytosol] -> ADP [cytosol] + H+ [cytosol] + Phosphatidylglycerophosphate (dihexadecanoyl, n-C16:0) [periplasm] + Phosphate [cytosol]
   Genes: ALHEKM_03451 or ALHEKM_05260

163. Phosphatidylglycerophosphate transport via ABC system (n-C16:1, periplasm)
   ATP [cytosol] + H2O [cytosol] + Phosphatidylglycerophosphate (dihexadec-9-enoyl, n-C16:1) [cytosol] -> ADP [cytosol] + H+ [cytosol] + Phosphatidylglycerophosphate (dihexadec-9-enoyl, n-C16:1) [periplasm] + Phosphate [cytosol]
   Genes: ALHEKM_03451 or ALHEKM_05260

164. Phosphatidylglycerophosphate transport via ABC system (n-C18:0, periplasm)
   ATP [cytosol] + H2O [cytosol] + Phosphatidylglycerophosphate (dioctadecanoyl, n-C18:0) [cytosol] -> ADP [cytosol] + H+ [cytosol] + Phosphatidylglycerophosphate (dioctadecanoyl, n-C18:0) [periplasm] + Phosphate [cytosol]
   Genes: ALHEKM_03451 or ALHEKM_05260

165. Phosphatidylglycerophosphate transport via ABC system (n-C18:1, periplasm)
   ATP [cytosol] + H2O [cytosol] + Phosphatidylglycerophosphate (dioctadec-11-enoyl, n-C18:1) [cytosol] -> ADP [cytosol] + H+ [cytosol] + Phosphatidylglycerophosphate (dioctadec-11-enoyl, n-C18:1) [periplasm] + Phosphate [cytosol]
   Genes: ALHEKM_03451 or ALHEKM_05260

166. Phosphate transport in via three Na+ symporter (periplasm)
   3 Sodium [periplasm] + Phosphate [periplasm] -> 3 Sodium [cytosol] + Phosphate [cytosol]
   Genes: ALHEKM_01988

167. Inorganic diphosphatase (one proton translocation) (periplasm), EC 3.6.1.1
   H2O [cytosol] + Diphosphate [cytosol] -> H+ [periplasm] + 2 Phosphate [cytosol]
   Genes: ALHEKM_03814

168. H+/Propionate symporter (periplasm)
   H+ [periplasm] + Propionate (n-C3:0) [periplasm] -> H+ [cytosol] + Propionate (n-C3:0) [cytosol]
   Genes: ALHEKM_02365

169. Na+/Propionate symporter (periplasm)
   Sodium [periplasm] + Propionate (n-C3:0) [periplasm] -> Sodium [cytosol] + Propionate (n-C3:0) [cytosol]
   Genes: ALHEKM_02365

170. Propanol transport in via proton symport (periplasm)
   H+ [periplasm] + 1-Propanol [periplasm] -> H+ [cytosol] + 1-Propanol [cytosol]

171. 3-phenylpropionate transport via proton symport, reversible (periplasm)
   H+ [periplasm] + Phenylpropanoate [periplasm] -> H+ [cytosol] + Phenylpropanoate [cytosol]
   Genes: ALHEKM_02869

172. L-Prolinylglycine (Pro-Gly) transport via ABC system (periplasm)
   ATP [cytosol] + H2O [cytosol] + L-Prolinylglycine [periplasm] -> ADP [cytosol] + H+ [cytosol] + Phosphate [cytosol] + L-Prolinylglycine [cytosol]
   Genes: (ALHEKM_01884 and ALHEKM_05230 and ALHEKM_05231 and ALHEKM_07160) or (ALHEKM_05229 and ALHEKM_05230 and ALHEKM_06619 and ALHEKM_07159) or (ALHEKM_01884 and ALHEKM_01953 and ALHEKM_05230 and ALHEKM_05231 and ALHEKM_05235) or (ALHEKM_01884 and ALHEKM_05101 and ALHEKM_05230 and ALHEKM_05231 and ALHEKM_07159) or (ALHEKM_01884 and ALHEKM_05230 and ALHEKM_05231 and ALHEKM_06617 and ALHEKM_07159) or (ALHEKM_01884 and ALHEKM_05230 and ALHEKM_05231 and ALHEKM_07159 and ALHEKM_07160) or (ALHEKM_05229 and ALHEKM_05230 and ALHEKM_05552 and ALHEKM_06619 and ALHEKM_07159)

173. L-proline transport via ABC system (periplasm)
   ATP [cytosol] + H2O [cytosol] + L-Proline [periplasm] -> ADP [cytosol] + H+ [cytosol] + Phosphate [cytosol] + L-Proline [cytosol]
   Genes: ALHEKM_02920 or ALHEKM_06953 or (ALHEKM_01461 and ALHEKM_02884 and ALHEKM_07007) or (ALHEKM_00958 and ALHEKM_00959 and ALHEKM_00960 and ALHEKM_00961)

174. L-proline reversible transport via proton symport (periplasm)
   H+ [periplasm] + L-Proline [periplasm] -> H+ [cytosol] + L-Proline [cytosol]
   Genes: ALHEKM_01656

175. Putrescine transport via ABC system (periplasm), EC 3.6.3.31
   ATP [cytosol] + H2O [cytosol] + Putrescine [periplasm] -> ADP [cytosol] + H+ [cytosol] + Phosphate [cytosol] + Putrescine [cytosol]
   Genes: ALHEKM_06747 or (ALHEKM_01991 and ALHEKM_06944) or (ALHEKM_02390 and ALHEKM_02391) or (ALHEKM_06944 and ALHEKM_07050) or (ALHEKM_06944 and ALHEKM_07052) or (ALHEKM_01991 and ALHEKM_06549 and ALHEKM_06944) or (ALHEKM_01991 and ALHEKM_06944 and ALHEKM_07052) or (ALHEKM_02390 and ALHEKM_02391 and ALHEKM_02393) or (ALHEKM_02390 and ALHEKM_02391 and ALHEKM_02392 and ALHEKM_02393) or (ALHEKM_02962 and ALHEKM_02963 and ALHEKM_02964 and ALHEKM_06747)

176. Pyruvate reversible transport via proton symport (periplasm)
   H+ [periplasm] + Pyruvate [periplasm] -> H+ [cytosol] + Pyruvate [cytosol]
   Genes: ALHEKM_02365

177. Pyruvate transport via sodium symport
   Sodium [periplasm] + Pyruvate [periplasm] -> Sodium [cytosol] + Pyruvate [cytosol]
   Genes: ALHEKM_02365

178. P methyltoluene passive diffusion
   P-methyltoluene [periplasm] -> P-methyltoluene [cytosol]

179. Quinate transport (periplasm)
   Quinate [periplasm] <-> Quinate [cytosol]

180. Quinateproton symport transport
   H+ [periplasm] + Quinate [periplasm] -> H+ [cytosol] + Quinate [cytosol]
   Genes: ALHEKM_02877

181. R 3 Hydroxyphenyl acid transport diffusion C100   periplasm
   3 Hydroxy 10 phenyldecanoic acid [periplasm] <-> 3 Hydroxy 10 phenyldecanoic acid [cytosol]

182. R 3 Hydroxyphenyl acid transport diffusion C80   periplasm
   3 Hydroxy 8 phenyloctanoic acid [periplasm] <-> 3 Hydroxy 8 phenyloctanoic acid [cytosol]

183. R 3 Hydroxyphenyl acid transport diffusion C90   periplasm
   3 Hydroxy 9 phenylnonanoic acid [periplasm] <-> 3 Hydroxy 9 phenylnonanoic acid [cytosol]

184. D-ribose transport via ABC system (periplasm), EC 3.6.3.17
   ATP [cytosol] + H2O [cytosol] + D-Ribose [periplasm] -> ADP [cytosol] + H+ [cytosol] + Phosphate [cytosol] + D-Ribose [cytosol]
   Genes: ALHEKM_04611 or ALHEKM_05272 or (ALHEKM_02874 and ALHEKM_02875 and ALHEKM_05912) or (ALHEKM_02874 and ALHEKM_07035 and ALHEKM_07037) or (ALHEKM_05268 and ALHEKM_05269 and ALHEKM_05270) or (ALHEKM_05268 and ALHEKM_05269 and ALHEKM_05274) or (ALHEKM_05269 and ALHEKM_05270 and ALHEKM_05274) or (ALHEKM_05268 and ALHEKM_05269 and ALHEKM_05270 and ALHEKM_05274)

185. Salmochelin S4 transport via ABC system periplasm
   ATP [cytosol] + H2O [cytosol] + Salmochelin-S4 [cytosol] -> ADP [cytosol] + H+ [cytosol] + Phosphate [cytosol] + Salmochelin-S4 [periplasm]
   Genes: ALHEKM_01383

186. L-serine export via facilitated transport
   L-Serine [cytosol] -> L-Serine [periplasm]
   Genes: ALHEKM_06663

187. Shikimate transport in via proton symport (periplasm)
   H+ [periplasm] + Shikimate [periplasm] -> H+ [cytosol] + Shikimate [cytosol]
   Genes: ALHEKM_00966 or ALHEKM_02298 or ALHEKM_02877

188. Sulfite transport via ABC system (periplasm)
   ATP [cytosol] + H2O [cytosol] + Sulfite [periplasm] -> ADP [cytosol] + H+ [cytosol] + Phosphate [cytosol] + Sulfite [cytosol]
   Genes: ALHEKM_01990 or (ALHEKM_01990 and ALHEKM_03719) or (ALHEKM_03716 and ALHEKM_03717 and ALHEKM_03718 and ALHEKM_03735)

189. Spermidine transport via ABC system (periplasm), EC 3.6.3.31
   ATP [cytosol] + H2O [cytosol] + Spermidine [periplasm] -> ADP [cytosol] + H+ [cytosol] + Phosphate [cytosol] + Spermidine [cytosol]
   Genes: (ALHEKM_02390 and ALHEKM_02391) or (ALHEKM_06944 and ALHEKM_07052) or (ALHEKM_02390 and ALHEKM_02391 and ALHEKM_02393) or (ALHEKM_02390 and ALHEKM_02391 and ALHEKM_02392 and ALHEKM_02393) or (ALHEKM_02962 and ALHEKM_02963 and ALHEKM_02964 and ALHEKM_06747)

190. Succinate transport via diffusion in (periplasm)
   Succinate [periplasm] <-> Succinate [cytosol]

191. Succinate transport via proton symport (2 H) (periplasm)
   2 H+ [periplasm] + Succinate [periplasm] -> 2 H+ [cytosol] + Succinate [cytosol]
   Genes: ALHEKM_02903 or ALHEKM_04753

192. Sucrose transport via PEP:Pyr  (periplasm)
   Phosphoenolpyruvate [cytosol] + Sucrose [periplasm] -> Pyruvate [cytosol] + Sucrose 6-phosphate [cytosol]
   Genes: ALHEKM_06999 or (ALHEKM_06999 and ALHEKM_07000)

193. Sulfoacetate transport via ABC system (periplasm)
   ATP [cytosol] + H2O [cytosol] + Sulfoacetate [periplasm] -> ADP [cytosol] + H+ [cytosol] + Phosphate [cytosol] + Sulfoacetate [cytosol]
   Genes: ALHEKM_03731 or (ALHEKM_01211 and ALHEKM_06808) or (ALHEKM_01243 and ALHEKM_01244) or (ALHEKM_01250 and ALHEKM_03731) or (ALHEKM_01249 and ALHEKM_01250 and ALHEKM_03731) or (ALHEKM_01249 and ALHEKM_03727 and ALHEKM_03731) or (ALHEKM_01249 and ALHEKM_03727 and ALHEKM_03733) or (ALHEKM_02290 and ALHEKM_02291 and ALHEKM_02292)

194. Taurine transport via ABC system (periplasm), EC 3.6.3.36
   ATP [cytosol] + H2O [cytosol] + Taurine [periplasm] -> ADP [cytosol] + H+ [cytosol] + Phosphate [cytosol] + Taurine [cytosol]
   Genes: (ALHEKM_01211 and ALHEKM_06808) or (ALHEKM_02291 and ALHEKM_07139) or (ALHEKM_01209 and ALHEKM_02291 and ALHEKM_02292) or (ALHEKM_01249 and ALHEKM_03727 and ALHEKM_03733) or (ALHEKM_02290 and ALHEKM_02291 and ALHEKM_02292) or (ALHEKM_02291 and ALHEKM_02292 and ALHEKM_07139)

195. Thiocyanate transport via diffusion  periplasm to periplasm
   Thiocyanate [periplasm] <-> Thiocyanate [cytosol]
   Genes: none (spontaneous)

196. Trinitrotoluene transport via diffusion  periplasm to cytosol  irreversible
   2 4 6 Trinitrotoluene [periplasm] -> 2 4 6 Trinitrotoluene [cytosol]

197. Toluene transport in via proton symport
   H+ [periplasm] + Toluene [periplasm] -> H+ [cytosol] + Toluene [cytosol]

198. Trehalose transport via PEP:Pyr PTS (periplasm), EC 2.7.1.69
   Phosphoenolpyruvate [cytosol] + Trehalose [periplasm] -> Pyruvate [cytosol] + Alpha,alpha'-Trehalose 6-phosphate [cytosol]
   Genes: ALHEKM_06999 or (ALHEKM_06999 and ALHEKM_07000)

199. Tetracycline transport
   H+ [periplasm] + Tetracycline [periplasm] -> H+ [cytosol] + Tetracycline [cytosol]

200. Uracil transport in via proton symport (periplasm)
   H+ [periplasm] + Uracil [periplasm] -> H+ [cytosol] + Uracil [cytosol]
   Genes: ALHEKM_06592

201. D-xylose transport via ABC system (periplasm)
   ATP [cytosol] + H2O [cytosol] + D-Xylose [periplasm] -> ADP [cytosol] + H+ [cytosol] + Phosphate [cytosol] + D-Xylose [cytosol]
   Genes: ALHEKM_05271 and ALHEKM_05272 and ALHEKM_07307

202. Zinc transport out via antiport (periplasm)
   H+ [periplasm] + Potassium [periplasm] + Zinc [cytosol] -> H+ [cytosol] + Potassium [cytosol] + Zinc [periplasm]
   Genes: ALHEKM_01700 or ALHEKM_03177 or (ALHEKM_04671 and ALHEKM_05302)

203. 4-hydroxybenzoate transport out via antiporter
   4-Hydroxybenzoate [cytosol] + H+ [periplasm] -> 4-Hydroxybenzoate [periplasm] + H+ [cytosol]
   Genes: ALHEKM_00400 and ALHEKM_00402

204. UHBZ1t LPAREN pp RPAREN
   4-Hydroxybenzoate [periplasm] + H+ [periplasm] -> 4-Hydroxybenzoate [cytosol] + H+ [cytosol]
   Genes: ALHEKM_02961

205. Autoinducer-2 ABC transporter
   ATP [cytosol] + H2O [cytosol] + (2R,4S)-2-methyl-2,3,3,4-tetrahydroxytetrahydrofuran [periplasm] -> ADP [cytosol] + H+ [cytosol] + (2R,4S)-2-methyl-2,3,3,4-tetrahydroxytetrahydrofuran [cytosol] + Phosphate [cytosol]
   Genes: ALHEKM_03415

206. Quorum signal AI-2 exporter
   (2R,4S)-2-methyl-2,3,3,4-tetrahydroxytetrahydrofuran [cytosol] -> (2R,4S)-2-methyl-2,3,3,4-tetrahydroxytetrahydrofuran [periplasm]
   Genes: ALHEKM_02118

207. L-arabinose transport via ABC system (periplasm), EC 3.6.3.17
   L-Arabinose [periplasm] + ATP [cytosol] + H2O [cytosol] -> ADP [cytosol] + L-Arabinose [cytosol] + H+ [cytosol] + Phosphate [cytosol]
   Genes: ALHEKM_04611

208. L-arabinose transport via proton antiport (periplasm)
   L-Arabinose [cytosol] + H+ [periplasm] -> L-Arabinose [periplasm] + H+ [cytosol]
   Genes: ALHEKM_03386 or ALHEKM_03645 or ALHEKM_06733

209. Choline transport via ABC system (periplasm)
   ATP [cytosol] + Choline [periplasm] + H2O [cytosol] -> ADP [cytosol] + Choline [cytosol] + H+ [cytosol] + Phosphate [cytosol]
   Genes: ALHEKM_02920 or ALHEKM_05093

210. Choline transport via proton antiport (periplasm)
   Choline [cytosol] + H+ [periplasm] -> Choline [periplasm] + H+ [cytosol]
   Genes: ALHEKM_06363

211. D-carnitine outward transport (H+ antiport)
   D-Carnitine [periplasm] + H+ [periplasm] -> D-Carnitine [cytosol] + H+ [cytosol]
   Genes: ALHEKM_01656

212. L-carnitine/D-carnitine antiporter (periplasm)
   D-Carnitine [cytosol] + L-Carnitine [periplasm] -> D-Carnitine [periplasm] + L-Carnitine [cytosol]

213. Chromate transport via ABC system (periplasm)
   ATP [cytosol] + Chromate [periplasm] + H2O [cytosol] -> ADP [cytosol] + Chromate [cytosol] + H+ [cytosol] + Phosphate [cytosol]
   Genes: ALHEKM_01990 or (ALHEKM_01990 and ALHEKM_03719) or (ALHEKM_03716 and ALHEKM_03717 and ALHEKM_03718 and ALHEKM_03735)

214. Chromate transport out via proton antiport (cytoplasm to periplasm)
   Chromate [cytosol] + H+ [periplasm] -> Chromate [periplasm] + H+ [cytosol]
   Genes: ALHEKM_05991 or (ALHEKM_04023 and ALHEKM_04024)

215. L-cysteine export via ABC system (cytoplasm to periplasm), EC 3.6.3.21
   ATP [cytosol] + L-Cysteine [cytosol] + H2O [cytosol] -> ADP [cytosol] + L-Cysteine [periplasm] + H+ [cytosol] + Phosphate [cytosol]
   Genes: ALHEKM_02857 or (ALHEKM_02856 and ALHEKM_02857)

216. L-cysteine uptake via ABC system (periplasm), EC 3.6.3.21
   ATP [cytosol] + L-Cysteine [periplasm] + H2O [cytosol] -> ADP [cytosol] + L-Cysteine [cytosol] + H+ [cytosol] + Phosphate [cytosol]
   Genes: (ALHEKM_02811 and ALHEKM_04600 and ALHEKM_06815) or (ALHEKM_02812 and ALHEKM_04600 and ALHEKM_04808)

217. L-cysteine export via facilitated transport
   L-Cysteine [cytosol] -> L-Cysteine [periplasm]
   Genes: ALHEKM_01585 or ALHEKM_06448 or ALHEKM_06663

218. D-arabinose transport via ABC system (periplasm)
   D Arabinose [periplasm] + ATP [cytosol] + H2O [cytosol] -> ADP [cytosol] + D Arabinose [cytosol] + H+ [cytosol] + Phosphate [cytosol]
   Genes: ALHEKM_04611

219. D-arabinose transport via proton antiport (periplasm)
   D Arabinose [cytosol] + H+ [periplasm] -> D Arabinose [periplasm] + H+ [cytosol]
   Genes: ALHEKM_03386 or ALHEKM_03645

220. Iron (II) transport via ABC system (GTP) (periplasm)
   Fe2+ [periplasm] + GTP [cytosol] + H2O [cytosol] -> Fe2+ [cytosol] + GDP [cytosol] + H+ [cytosol] + Phosphate [cytosol]
   Genes: ALHEKM_01715 or ALHEKM_02161

221. Iron(II) transport out via antiport (periplasm)
   Fe2+ [cytosol] + H+ [periplasm] + Potassium [periplasm] -> Fe2+ [periplasm] + H+ [cytosol] + Potassium [cytosol]
   Genes: ALHEKM_03177 or (ALHEKM_04671 and ALHEKM_05302)

222. Glycine betaine transport via ABC system (periplasm)
   ATP [cytosol] + Glycine betaine [periplasm] + H2O [cytosol] -> ADP [cytosol] + Glycine betaine [cytosol] + H+ [cytosol] + Phosphate [cytosol]
   Genes: ALHEKM_02920 or ALHEKM_05093

223. Glycine betaine transport via proton antiport (periplasm)
   Glycine betaine [cytosol] + H+ [periplasm] -> Glycine betaine [periplasm] + H+ [cytosol]
   Genes: ALHEKM_06363

224. Glycine betaine transport via proton symport (periplasm)
   Glycine betaine [periplasm] + H+ [periplasm] -> Glycine betaine [cytosol] + H+ [cytosol]
   Genes: ALHEKM_01656

225. Glutathione export via ABC system (cytoplasm to periplasm)
   ATP [cytosol] + Reduced glutathione [cytosol] + H2O [cytosol] -> ADP [cytosol] + Reduced glutathione [periplasm] + H+ [cytosol] + Phosphate [cytosol]
   Genes: ALHEKM_02857 or (ALHEKM_02856 and ALHEKM_02857)

226. Reduced glutathione via ABC system (periplasm)
   ATP [cytosol] + Reduced glutathione [periplasm] + H2O [cytosol] -> ADP [cytosol] + Reduced glutathione [cytosol] + H+ [cytosol] + Phosphate [cytosol]
   Genes: ALHEKM_01799 and ALHEKM_01800 and ALHEKM_01801 and ALHEKM_01802

227. L-isoleucine transport via ABC system (periplasm)
   ATP [cytosol] + H2O [cytosol] + L-Isoleucine [periplasm] -> ADP [cytosol] + H+ [cytosol] + L-Isoleucine [cytosol] + Phosphate [cytosol]
   Genes: (ALHEKM_00958 and ALHEKM_00959 and ALHEKM_00960 and ALHEKM_00961) or (ALHEKM_02016 and ALHEKM_02017 and ALHEKM_05312 and ALHEKM_05806) or (ALHEKM_00839 and ALHEKM_00840 and ALHEKM_00841 and ALHEKM_00842 and ALHEKM_00843) or (ALHEKM_02015 and ALHEKM_02016 and ALHEKM_02017 and ALHEKM_03486 and ALHEKM_05312) or (ALHEKM_02015 and ALHEKM_02016 and ALHEKM_02017 and ALHEKM_05312 and ALHEKM_05806) or (ALHEKM_02015 and ALHEKM_02016 and ALHEKM_03486 and ALHEKM_05311 and ALHEKM_05312) or (ALHEKM_02015 and ALHEKM_02016 and ALHEKM_03486 and ALHEKM_05312 and ALHEKM_05864) or (ALHEKM_02015 and ALHEKM_02017 and ALHEKM_02883 and ALHEKM_05312 and ALHEKM_05806)

228. L-isoleucine transport out via proton antiport (periplasm)
   H+ [periplasm] + L-Isoleucine [cytosol] -> H+ [cytosol] + L-Isoleucine [periplasm]
   Genes: ALHEKM_01228

229. L-leucine transport via ABC system (periplasm)
   ATP [cytosol] + H2O [cytosol] + L-Leucine [periplasm] -> ADP [cytosol] + H+ [cytosol] + L-Leucine [cytosol] + Phosphate [cytosol]
   Genes: (ALHEKM_01461 and ALHEKM_02884 and ALHEKM_07007) or (ALHEKM_00958 and ALHEKM_00959 and ALHEKM_00960 and ALHEKM_00961) or (ALHEKM_02015 and ALHEKM_02016 and ALHEKM_05311 and ALHEKM_05312) or (ALHEKM_02016 and ALHEKM_02017 and ALHEKM_03486 and ALHEKM_05312) or (ALHEKM_02016 and ALHEKM_02017 and ALHEKM_05312 and ALHEKM_05806) or (ALHEKM_00839 and ALHEKM_00840 and ALHEKM_00841 and ALHEKM_00842 and ALHEKM_00843) or (ALHEKM_02015 and ALHEKM_02016 and ALHEKM_02017 and ALHEKM_03486 and ALHEKM_05312) or (ALHEKM_02015 and ALHEKM_02016 and ALHEKM_02017 and ALHEKM_05312 and ALHEKM_05806) or (ALHEKM_02015 and ALHEKM_02016 and ALHEKM_03486 and ALHEKM_05311 and ALHEKM_05312) or (ALHEKM_02015 and ALHEKM_02016 and ALHEKM_03486 and ALHEKM_05312 and ALHEKM_05864) or (ALHEKM_02015 and ALHEKM_02017 and ALHEKM_02883 and ALHEKM_03486 and ALHEKM_05312) or (ALHEKM_02015 and ALHEKM_02017 and ALHEKM_02883 and ALHEKM_05312 and ALHEKM_05806)

230. L-leucine transport out via proton antiport (periplasm)
   H+ [periplasm] + L-Leucine [cytosol] -> H+ [cytosol] + L-Leucine [periplasm]
   Genes: ALHEKM_01228 or ALHEKM_06574

231. L-lysine transport via ABC system (periplasm), EC 3.6.3.21
   ATP [cytosol] + H2O [cytosol] + L-Lysine [periplasm] -> ADP [cytosol] + H+ [cytosol] + L-Lysine [cytosol] + Phosphate [cytosol]
   Genes: ALHEKM_02578 or ALHEKM_04863 or ALHEKM_07320 or (ALHEKM_06816 and ALHEKM_07320) or (ALHEKM_07109 and ALHEKM_07320) or (ALHEKM_07108 and ALHEKM_07109 and ALHEKM_07320) or (ALHEKM_02578 and ALHEKM_07107 and ALHEKM_07108 and ALHEKM_07109)

232. L-lysine transport out via proton antiport (cytoplasm to periplasm)
   H+ [periplasm] + L-Lysine [cytosol] -> H+ [cytosol] + L-Lysine [periplasm]
   Genes: ALHEKM_01581

233. Malate transport via proton symport (2 H) (periplasm)
   2 H+ [periplasm] + L-Malate [periplasm] -> 2 H+ [cytosol] + L-Malate [cytosol]
   Genes: ALHEKM_02903 or ALHEKM_04753

234. L-malate transport out via proton antiport (periplasm)
   H+ [periplasm] + L-Malate [cytosol] -> H+ [cytosol] + L-Malate [periplasm]

235. L-methionine transport via ABC system (periplasm)
   ATP [cytosol] + H2O [cytosol] + L-Methionine [periplasm] -> ADP [cytosol] + H+ [cytosol] + L-Methionine [cytosol] + Phosphate [cytosol]
   Genes: ALHEKM_01205 or (ALHEKM_01195 and ALHEKM_01205) or (ALHEKM_01205 and ALHEKM_01206 and ALHEKM_01207) or (ALHEKM_00958 and ALHEKM_00959 and ALHEKM_00960 and ALHEKM_00961)

236. L-methionine tranport out via proton antiport (periplasm)
   H+ [periplasm] + L-Methionine [cytosol] -> H+ [cytosol] + L-Methionine [periplasm]
   Genes: ALHEKM_01228 or ALHEKM_06574

237. Protoheme transport via ABC system  periplasm to cytosol
   ATP [cytosol] + H2O [cytosol] + Protoheme [periplasm] -> ADP [cytosol] + H+ [cytosol] + Protoheme [cytosol] + Phosphate [cytosol]
   Genes: ALHEKM_03305 and ALHEKM_03306 and ALHEKM_07224

238. Protoheme transport via ABC system (periplasm), EC 3.6.3.41
   ATP [cytosol] + H2O [cytosol] + Protoheme [cytosol] -> ADP [cytosol] + H+ [cytosol] + Protoheme [periplasm] + Phosphate [cytosol]
   Genes: ALHEKM_03838 or ALHEKM_03839 or (ALHEKM_03835 and ALHEKM_03839) or (ALHEKM_03837 and ALHEKM_03838) or (ALHEKM_03835 and ALHEKM_03836 and ALHEKM_03839)

239. L-phenylalanine reversible transport via proton symport (periplasm)
   H+ [periplasm] + L-Phenylalanine [periplasm] -> H+ [cytosol] + L-Phenylalanine [cytosol]
   Genes: ALHEKM_07013

240. L-phenylalanine transport out (periplasm)
   L-Phenylalanine [cytosol] -> L-Phenylalanine [periplasm]
   Genes: ALHEKM_07013

241. L-threonine transport via ABC system (periplasm)
   ATP [cytosol] + H2O [cytosol] + L-Threonine [periplasm] -> ADP [cytosol] + H+ [cytosol] + Phosphate [cytosol] + L-Threonine [cytosol]
   Genes: (ALHEKM_02016 and ALHEKM_02017 and ALHEKM_05312 and ALHEKM_05806) or (ALHEKM_02015 and ALHEKM_02016 and ALHEKM_02017 and ALHEKM_03486 and ALHEKM_05312) or (ALHEKM_02015 and ALHEKM_02016 and ALHEKM_02017 and ALHEKM_05312 and ALHEKM_05806) or (ALHEKM_02015 and ALHEKM_02016 and ALHEKM_03486 and ALHEKM_05311 and ALHEKM_05312) or (ALHEKM_02015 and ALHEKM_02017 and ALHEKM_02883 and ALHEKM_05312 and ALHEKM_05806)

242. L-threonine efflux transport via proton antiport (periplasm)
   H+ [periplasm] + L-Threonine [cytosol] -> H+ [cytosol] + L-Threonine [periplasm]
   Genes: ALHEKM_01393 or ALHEKM_06663

243. L-tryptophan reversible transport via proton symport (periplasm)
   H+ [periplasm] + L-Tryptophan [periplasm] -> H+ [cytosol] + L-Tryptophan [cytosol]
   Genes: ALHEKM_07013

244. L-tryptophan transport out (periplasm)
   L-Tryptophan [cytosol] -> L-Tryptophan [periplasm]
   Genes: ALHEKM_07013

245. L-tyrosine reversible transport via proton symport (periplasm)
   H+ [periplasm] + L-Tyrosine [periplasm] -> H+ [cytosol] + L-Tyrosine [cytosol]
   Genes: ALHEKM_07013

246. L-tyrosine transport out (periplasm)
   L-Tyrosine [cytosol] -> L-Tyrosine [periplasm]
   Genes: ALHEKM_07013

247. L-valine transport via ABC system (periplasm)
   ATP [cytosol] + H2O [cytosol] + L-Valine [periplasm] -> ADP [cytosol] + H+ [cytosol] + Phosphate [cytosol] + L-Valine [cytosol]
   Genes: (ALHEKM_00958 and ALHEKM_00959 and ALHEKM_00960 and ALHEKM_00961) or (ALHEKM_02016 and ALHEKM_02017 and ALHEKM_05312 and ALHEKM_05806) or (ALHEKM_00839 and ALHEKM_00840 and ALHEKM_00841 and ALHEKM_00842 and ALHEKM_00843) or (ALHEKM_02015 and ALHEKM_02016 and ALHEKM_02017 and ALHEKM_03486 and ALHEKM_05312) or (ALHEKM_02015 and ALHEKM_02016 and ALHEKM_02017 and ALHEKM_05312 and ALHEKM_05806) or (ALHEKM_02015 and ALHEKM_02016 and ALHEKM_03486 and ALHEKM_05311 and ALHEKM_05312) or (ALHEKM_02015 and ALHEKM_02016 and ALHEKM_03486 and ALHEKM_05312 and ALHEKM_05864) or (ALHEKM_02015 and ALHEKM_02017 and ALHEKM_02883 and ALHEKM_05312 and ALHEKM_05806)

248. L-valine transport out via proton antiport (periplasm)
   H+ [periplasm] + L-Valine [cytosol] -> H+ [cytosol] + L-Valine [periplasm]
   Genes: ALHEKM_01228 or ALHEKM_06132

249. L-valine reversible transport via proton symport (periplasm)
   H+ [periplasm] + L-Valine [periplasm] -> H+ [cytosol] + L-Valine [cytosol]
   Genes: ALHEKM_06132